Thiamine metabolism in Metallosphaera cuprina (strain Ar-4)
Subsystem of Path2Models BMID000000141312, a genome-scale metabolic model of Metallosphaera cuprina (strain Ar-4). It holds 6 reactions and 6 genes.
The model assigns no subsystems; reactions are grouped by the KEGG pathway of their KEGG reaction, so a group may be only a fragment of its pathway. Arrows are two-way because the pipeline did not curate directions.

reaction | equation | compartment | EC | gene rule | PMID
Thiamin hydrolase | H2O + Thiamine <=> H(+) + 4-amino-5-hydroxymethyl-2-methylpyrimidine + 5-(2-hydroxyethyl)-4-methylthiazole | intracellular | 3.5.99.2 | tenA [Mcup_0881] | -
R03472 | 4-amino-5-hydroxymethyl-2-methylpyrimidine <=> 5-amino-1-(5-phosphonato-D-ribosyl)imidazol-3-ium | intracellular | - | thiC [Mcup_1215] | -
ATP:4-amino-5-hydroxymethyl-2-methylpyrimidine 5-phosphotransferase | H(+) + ADP + 4-amino-2-methyl-5-phosphonatomethylpyrimidine(2-) <=> ATP + 4-amino-5-hydroxymethyl-2-methylpyrimidine | intracellular | 2.7.1.49 | thiD [Mcup_1524] or MetaCyc_GHTI_1548_MONOMER | -
ATP:4-amino-2-methyl-5-phosphomethylpyrimidine phosphotransferase | 2-Methyl-4-amino-5-hydroxymethylpyrimidine diphosphate + ADP <=> ATP + 4-amino-2-methyl-5-phosphonatomethylpyrimidine(2-) | intracellular | 2.7.4.7 | thiD [Mcup_1524] or MetaCyc_GHTI_1548_MONOMER or MetaCyc_GHTI_1913_MONOMER | -
ATP:thiamin-phosphate phosphotransferase | ATP + thiamine(1+) monophosphate(2-) <=> ADP + Thiamine diphosphate | intracellular | 2.7.4.16 | MCUP_RS00105 [Mcup_0019] | -
Thiamin diphosphate phosphohydrolase | H2O + Thiamine diphosphate <=> H(+) + thiamine(1+) monophosphate(2-) + phosphate | intracellular | 3.6.1.15 | MCUP_RS00105 [Mcup_0019] | -

Genes: MCUP_RS00105, tenA, thiC, thiD, MetaCyc_GHTI_1548_MONOMER, MetaCyc_GHTI_1913_MONOMER